Histidine metabolism in Shigella boydii Sb227
Subsystem of Shigella boydii Sb227_GCF_000012025.1.seed (wupeng1998/PEAR), a genome-scale metabolic model of Shigella boydii Sb227. It holds 10 reactions and 8 genes.
The model file names no subsystems; reactions are grouped by the subsystem or pathway that their identifiers have in BiGG, VMH, KEGG or MetaCyc, so a group may be only a fragment of its pathway.

- 2-Oxoglutarate + L-histidinol-phosphate ⇌ L-Glutamate + imidazole acetol-phosphate in the cytosol. 5-Amino-2-oxopentanoate:2-oxoglutarate aminotransferase (EC 2.6.1.9), encoded by WP_000029562.1.
- ATP + PRPP → PPi + H+ + Phosphoribosyl-ATP in the cytosol. 1-(5-phospho-D-ribosyl)-ATP:diphosphate phospho-alpha-D-ribosyl-transferase (EC 2.4.2.17), encoded by WP_000131756.1.
- H2O + Phosphoribosyl-ATP → PPi + 2 H+ + Phosphoribosyl-AMP in the cytosol. Phosphoribosyl-ATP pyrophosphohydrolase (EC 3.6.1.31), encoded by WP_000954858.1.
- H2O + Phosphoribosyl-AMP ⇌ phosphoribosylformiminoaicar-phosphate in the cytosol. 1-(5-phospho-D-ribosyl)-AMP 1,6-hydrolase (EC 3.5.4.19), encoded by WP_000954858.1.
- H+ + phosphoribosylformiminoaicar-phosphate ⇌ phosphoribulosylformimino-AICAR-phosphate in the cytosol. N-(5'-Phospho-D-ribosylformimino)-5-amino-1- (5''-phospho-D-ribosyl)-4-imidazolecarboxamide ketol-isomerase (EC 5.3.1.16), encoded by WP_000586482.1.
- L-Glutamine + phosphoribulosylformimino-AICAR-phosphate → L-Glutamate + 2 H+ + D-erythro-imidazol-glycerol-phosphate + AICAR in the cytosol. Imidazole-glycerol-3-phosphate synthase (EC 2.4.2.-, 4.1.3.-, 4.3.2.10), encoded by WP_001103560.1 or WP_000880186.1.
- D-erythro-imidazol-glycerol-phosphate → H2O + imidazole acetol-phosphate in the cytosol. D-erythro-1-(Imidazol-4-yl)glycerol 3-phosphate hydro-lyase (EC 4.2.1.19), encoded by WP_000080073.1.
- H2O + L-histidinol-phosphate → Phosphate + L-Histidinol in the cytosol. L-Histidinol-phosphate phosphohydrolase (EC 3.1.3.15), encoded by WP_000080073.1.
- NAD + L-Histidinol ⇌ NADH + H+ + L-Histidinal in the cytosol. L-Histidinol:NAD+ oxidoreductase (EC 1.1.1.23), encoded by WP_004982070.1.
- H2O + NAD + L-Histidinal → NADH + 2 H+ + L-Histidine in the cytosol. L-Histidinal:NAD+ oxidoreductase (EC 1.1.1.23), encoded by WP_004982070.1.

Genes: WP_000029562.1, WP_000131756.1, WP_000080073.1, WP_004982070.1, WP_000954858.1, WP_000586482.1, WP_001103560.1, WP_000880186.1